SRR9206504.asm1 (Gibbons-Lab/2021_microbiome_course_data): Transport, Outer Membrane
Organism: an organism or community that the file does not name
46 reactions and 7 genes.
The model file names no subsystems; reactions are grouped by the subsystem or pathway that their identifiers have in BiGG, VMH, KEGG or MetaCyc, so a group may be only a fragment of its pathway.

1. 1,4-alpha-D-glucan transport via diffusion (extracellular to periplasm) irreversible (14GLUCANtexi), EC 2.4.1.161
   1,4-alpha-D-glucan [extracellular space] => 1,4-alpha-D-glucan [periplasm]

2. 2 5 diketo D gluconate transport via diffusion  extracellular to periplasm (25DKGLCNtex)
   2,5-diketo-D-gluconate [extracellular space] <=> 2,5-diketo-D-gluconate [periplasm]

3. Ketogluconate transport via diffusion  extracellular to periplasm (2DHGLCNtex)
   2-Dehydro-D-gluconate [extracellular space] <=> 2-Dehydro-D-gluconate [periplasm]

4. 3-methylbutanoic acid transport via diffusion (extracellular to periplasm) (3MBtex)
   3-Methylbutanoic acid [extracellular space] <=> 3-Methylbutanoic acid [periplasm]

5. 4 Oxopentanoate transport via diffusion (4OXPTNtex)
   4 Oxopentanoate [extracellular space] <=> 4 Oxopentanoate [periplasm]

6. Ampicilin transport  extracellular (APCtex)
   Ampicillin [extracellular space] <=> Ampicillin [periplasm]

7. L Carnosine transport via diffusion  extracellular to periplasm (CARNtex)
   L-Carnosine [extracellular space] <=> L-Carnosine [periplasm]

8. Chloramphenicol transport via TolC system (CMtpp)
   Chloramphenicol [periplasm] + H+ [periplasm] => Chloramphenicol [extracellular space] + H+ [cytosol]
   Genes: k141_23_23 or (k141_65_29 and k141_88_13) or (k141_25_26 and k141_65_29 and k141_88_13)

9. Co transport via diffusion (extracellular to periplasm) (COt_1)
   Carbon monoxide [extracellular space] <=> Carbon monoxide [periplasm]
   Genes: none (spontaneous)

10. Doxorubicin transport via TolC system (DOXRBCNtpp)
   Doxorubicin [periplasm] + H+ [periplasm] => Doxorubicin [extracellular space] + H+ [cytosol]
   Genes: k141_65_29 and k141_88_13

11. Ferric-dicitrate transport via ton system (extracellular) (FE3DCITtonex)
   Fe(III)dicitrate [extracellular space] + H+ [periplasm] => Fe(III)dicitrate [periplasm] + H+ [cytosol]
   Genes: k141_9_47

12. Fe-enterobactin transport via ton system (extracellular) (FEENTERtonex)
   Fe-enterobactin [extracellular space] + H+ [periplasm] => Fe-enterobactin [periplasm] + H+ [cytosol]
   Genes: k141_9_57

13. Fusidic acid transport via TolC system (FUSAtpp)
   Fusidic acid [periplasm] + H+ [periplasm] => Fusidic acid [extracellular space] + H+ [cytosol]
   Genes: k141_65_29 and k141_88_13

14. Glutarate transport via diffusion  extracellular to periplasm (GLUTARtex)
   Glutarate [extracellular space] <=> Glutarate [periplasm]

15. Bicarbonate transport via diffusion (extracellular to periplasm) (HCO3tex)
   Bicarbonate [extracellular space] <=> Bicarbonate [periplasm]

16. Heptanoate transport via diffusion  extracellular to periplasm (HPAtexi)
   Heptanoate [extracellular space] => Heptanoate [periplasm]

17. Maltohexaose transport via diffusion (extracellular to periplasm) irreversible (MALTHXtexi)
   Maltohexaose [extracellular space] => Maltohexaose [periplasm]

18. MaltoseMaltotriose transport via diffusion (extracellular to periplasm) irreversible (MALTtexi)
   Maltose [extracellular space] => Maltose [periplasm]

19. 1-O-methyl-Beta-D-glucuronate via diffusion (extracellular) (METGLCURtex)
   1-O-methyl-Beta-D-glucuronate [extracellular space] <=> 1-O-methyl-Beta-D-glucuronate [periplasm]

20. M xylene  outer membrane porin transport (M_Xylt1)
   M-Xylene [extracellular space] <=> M-Xylene [periplasm]

21. Nitrogen exchange, diffusion (extra-organism to periplasm) (N2tex)
   Nitrogen [extracellular space] <=> Nitrogen [periplasm]

22. 1  Phenyldecanoic acid transport via diffusion  extracellular to periplasm (PHEDCAtexi)
   10 Phenyldecanoic acid [extracellular space] => 10 Phenyldecanoic acid [periplasm]

23. 7 Phenylheptanoic acid transport via diffusion  extracellular to periplasm (PHEHPAtexi)
   7 Phenylheptanoic acid [extracellular space] => 7 Phenylheptanoic acid [periplasm]

24. 6 Phenylhexanoic transport via diffusion  extracellular to periplasm (PHEHXAtexi)
   6 Phenylhexanoic acid [extracellular space] => 6 Phenylhexanoic acid [periplasm]

25. 9 Phenylnonanoic acid transport via diffusion  extracellular to periplasm (PHENONAtexi)
   9 Phenylnonanoic acid [extracellular space] => 9 Phenylnonanoic acid [periplasm]

26. 8 Phenyloctanoic acid transport via diffusion  extracellular to periplasm (PHEOCTAtexi)
   8 Phenyloctanoic acid [extracellular space] => 8 Phenyloctanoic acid [periplasm]

27. 5 Phenylvaleric acid transport via diffusion  extracellular to periplasm (PHEPTtexi)
   5 phenylvaleric acid [extracellular space] => 5 phenylvaleric acid [periplasm]

28. Pentanoate transport via diffusion (extracellular to periplasm) (PTAtex)
   Pentanoate [extracellular space] <=> Pentanoate [periplasm]

29. P xylene  outer membrane porin transport (P_Xylt1)
   P-methyltoluene [extracellular space] <=> P-methyltoluene [periplasm]

30. R 3 Hydroxy acid transport diffusion C50  extracellular to periplasm (RHA50tex)
   3 Hydroxypentanoic acid [periplasm] <=> 3 Hydroxypentanoic acid [extracellular space]

31. R 3 Hydroxy acid transport diffusion C70  extracellular to periplasm (RHA70tex)
   3 hydroxyheptanoic acid [periplasm] <=> 3 hydroxyheptanoic acid [extracellular space]

32. R 3 Hydroxyphenyl acid transport diffusion C100  extracellularperiplasm (RHAP100tex)
   3 Hydroxy 10 phenyldecanoic acid [periplasm] <=> 3 Hydroxy 10 phenyldecanoic acid [extracellular space]

33. R 3 Hydroxyphenyl acid transport diffusion C50  extracellularperiplasm (RHAP50tex)
   3 Hydroxy 5 phenylpentanoic acic [periplasm] <=> 3 Hydroxy 5 phenylpentanoic acic [extracellular space]

34. R 3 Hydroxyphenyl acid transport diffusion C60  extracellularperiplasm (RHAP60tex)
   3 Hydroxy 6 phenylhexanoic acid [periplasm] <=> 3 Hydroxy 6 phenylhexanoic acid [extracellular space]

35. R 3 Hydroxyphenyl acid transport diffusion C70  extracellularperiplasm (RHAP70tex)
   3 Hydroxy 7 phenylheptanoic acid [periplasm] <=> 3 Hydroxy 7 phenylheptanoic acid [extracellular space]

36. R 3 Hydroxyphenyl acid transport diffusion C80  extracellularperiplasm (RHAP80tex)
   3 Hydroxy 8 phenyloctanoic acid [periplasm] <=> 3 Hydroxy 8 phenyloctanoic acid [extracellular space]

37. R 3 Hydroxyphenyl acid transport diffusion C90  extracellularperiplasm (RHAP90tex)
   3 Hydroxy 9 phenylnonanoic acid [periplasm] <=> 3 Hydroxy 9 phenylnonanoic acid [extracellular space]

38. Salmochelin S4 Fe III transport via ton system extracellular (SALCHS4FEtonex)
   H+ [periplasm] + Salmochelin-S4-Fe-III [extracellular space] => H+ [cytosol] + Salmochelin-S4-Fe-III [periplasm]
   Genes: k141_9_47

39. Siroheme ton dependend transport system  extracellular to periplasm (SHEMEtonex)
   H+ [periplasm] + Siroheme [extracellular space] => H+ [cytosol] + Siroheme [periplasm]
   Genes: k141_75_66

40. Trinitrotoluene transport via diffusion  extracellular to periplasm  irreversible (TNTtex)
   2 4 6 Trinitrotoluene [extracellular space] => 2 4 6 Trinitrotoluene [periplasm]

41. Toluene  outer membrane porin transport (TOLtex)
   Toluene [extracellular space] <=> Toluene [periplasm]

42. Tetracycline transport via TolC system (TTRCYCtpp)
   H+ [periplasm] + Tetracycline [periplasm] => H+ [cytosol] + Tetracycline [extracellular space]
   Genes: k141_23_23 or (k141_65_29 and k141_88_13) or (k141_25_26 and k141_65_29 and k141_88_13)

43. Novobiocin transport via diffusion (extracellular to periplasm) (NOVBCNtex)
   Novobiocin [extracellular space] <=> Novobiocin [periplasm]
   Genes: none (spontaneous)

44. Novobiocin transport via TolC system (NOVBCNtpp)
   H+ [periplasm] + Novobiocin [periplasm] => H+ [cytosol] + Novobiocin [extracellular space]
   Genes: k141_65_29 and k141_88_13

45. Protoheme transport irreversible out via diffusion (periplasm to extracellular) (PHEMEtiex)
   Protoheme [periplasm] => Protoheme [extracellular space]

46. Heme ton dependend transport system  extracellular to periplasm (PHEMEtonex)
   H+ [periplasm] + Protoheme [extracellular space] => H+ [cytosol] + Protoheme [periplasm]
   Genes: k141_75_66